One subsystem of NT5052 (franciscozorrilla/melanie_screen_GEMs), a genome-scale metabolic model of an organism or community that the file does not name: 36 reactions and 19 genes.
The model file names no subsystems; reactions are grouped by the subsystem or pathway that their identifiers have in BiGG, VMH, KEGG or MetaCyc, so a group may be only a fragment of its pathway.

1. Acetaldehyde reversible transport
   Acetaldehyde [extracellular space] <-> Acetaldehyde [cytosol]
   Genes: none (spontaneous)

2. Adenine transport in via proton symport
   Adenine [extracellular space] + H+ [extracellular space] -> Adenine [cytosol] + H+ [cytosol]
   Genes: NZ_JADNLF010000003_1_225

3. L-asparate transport via proton symport (3 H)
   L-Aspartate [extracellular space] + 3 H+ [extracellular space] -> L-Aspartate [cytosol] + 3 H+ [cytosol]
   Genes: NZ_JADNLF010000012_1_84

4. Benzoate transport (diffusion)
   Benzoate [extracellular space] <-> Benzoate [cytosol]
   Genes: none (spontaneous)

5. Choline transport via proton symport
   Choline [extracellular space] + H+ [extracellular space] <-> Choline [cytosol] + H+ [cytosol]

6. CO2 transporter via diffusion
   CO2 [extracellular space] <-> CO2 [cytosol]
   Genes: none (spontaneous)

7. Deoxyadenosine transport in via proton symport
   Deoxyadenosine [extracellular space] + H+ [extracellular space] -> Deoxyadenosine [cytosol] + H+ [cytosol]
   Genes: NZ_JADNLF010000002_1_285

8. Deoxycytidine transport in via proton symport
   Deoxycytidine [extracellular space] + H+ [extracellular space] -> Deoxycytidine [cytosol] + H+ [cytosol]
   Genes: NZ_JADNLF010000002_1_285

9. Deoxyguanosine transport in via proton symport
   Deoxyguanosine [extracellular space] + H+ [extracellular space] -> Deoxyguanosine [cytosol] + H+ [cytosol]
   Genes: NZ_JADNLF010000002_1_285

10. Deoxyinosine transport in via proton symport
   Deoxyinosine [extracellular space] + H+ [extracellular space] -> Deoxyinosine [cytosol] + H+ [cytosol]
   Genes: NZ_JADNLF010000002_1_285

11. Deoxyribose transport via ABC system
   ATP [cytosol] + H2O [cytosol] + Deoxyribose [extracellular space] -> ADP [cytosol] + H+ [cytosol] + Phosphate [cytosol] + Deoxyribose [cytosol]
   Genes: NZ_JADNLF010000009_1_142

12. Deoxyuridine transport in via proton symport
   Deoxyuridine [extracellular space] + H+ [extracellular space] -> Deoxyuridine [cytosol] + H+ [cytosol]
   Genes: NZ_JADNLF010000002_1_285

13. Ethanolamine transport via diffusion  extracellular
   Ethanolamine [extracellular space] <-> Ethanolamine [cytosol]

14. L-fucose transport via proton symport
   L-Fucose [extracellular space] + H+ [extracellular space] <-> L-Fucose [cytosol] + H+ [cytosol]
   Genes: NZ_JADNLF010000003_1_196

15. Fumarate transport via proton symport (3 H)
   Fumarate [extracellular space] + 3 H+ [extracellular space] -> Fumarate [cytosol] + 3 H+ [cytosol]
   Genes: NZ_JADNLF010000012_1_84

16. D-glucose transport in via proton symport
   D-Glucose [extracellular space] + H+ [extracellular space] -> D-Glucose [cytosol] + H+ [cytosol]
   Genes: NZ_JADNLF010000001_1_107 or NZ_JADNLF010000003_1_196

17. Glycolate transport via proton symport, reversible
   Glycolate [extracellular space] + H+ [extracellular space] <-> Glycolate [cytosol] + H+ [cytosol]

18. Guanosine transport in via proton symport
   Guanosine [extracellular space] + H+ [extracellular space] -> Guanosine [cytosol] + H+ [cytosol]
   Genes: NZ_JADNLF010000002_1_285

19. Guanine reversible transport via proton symport
   Guanine [extracellular space] + H+ [extracellular space] -> Guanine [cytosol] + H+ [cytosol]
   Genes: NZ_JADNLF010000003_1_225

20. H2O transport via diffusion
   H2O [extracellular space] <-> H2O [cytosol]
   Genes: none (spontaneous)

21. H2St
   Hydrogen sulfide [extracellular space] <-> Hydrogen sulfide [cytosol]
   Genes: none (spontaneous)

22. Potassium reversible transport  via proton symport
   H+ [extracellular space] + Potassium [extracellular space] -> H+ [cytosol] + Potassium [cytosol]
   Genes: NZ_JADNLF010000006_1_151 or NZ_JADNLF010000006_1_210 or NZ_JADNLF010000006_1_211 or NZ_JADNLF010000007_1_113

23. Lactose transport via proton symport
   H+ [extracellular space] + Lactose [extracellular space] <-> H+ [cytosol] + Lactose [cytosol]

24. Malate transport via proton symport (3 H)
   3 H+ [extracellular space] + L-Malate [extracellular space] -> 3 H+ [cytosol] + L-Malate [cytosol]
   Genes: NZ_JADNLF010000012_1_84

25. Sodium proton antiporter  HNA is 11
   Sodium [cytosol] + H+ [extracellular space] -> H+ [cytosol] + Sodium [extracellular space]
   Genes: NZ_JADNLF010000003_1_226 or NZ_JADNLF010000009_1_135 or NZ_JADNLF010000011_1_39 or NZ_JADNLF010000013_1_38

26. Ammonia reversible transport
   Ammonium [extracellular space] <-> Ammonium [cytosol]
   Genes: NZ_JADNLF010000009_1_161 (can also be spontaneous)

27. NO transport (diffusion)
   Nitric oxide [extracellular space] <-> Nitric oxide [cytosol]

28. O2 transport  diffusion
   O2 [extracellular space] <-> O2 [cytosol]
   Genes: none (spontaneous)

29. Phosphate reversible transport via symport
   H+ [extracellular space] + Phosphate [extracellular space] <-> H+ [cytosol] + Phosphate [cytosol]
   Genes: NZ_JADNLF010000010_1_69

30. Na+/Proline-L symporter
   Sodium [extracellular space] + L-Proline [extracellular space] -> Sodium [cytosol] + L-Proline [cytosol]
   Genes: NZ_JADNLF010000005_1_88

31. SO4t4 2
   2 Sodium [extracellular space] + Sulfate [extracellular space] -> 2 Sodium [cytosol] + Sulfate [cytosol]
   Genes: NZ_JADNLF010000002_1_266

32. Spermidine transport out via proton antiport
   Spermidine [cytosol] + H+ [extracellular space] -> H+ [cytosol] + Spermidine [extracellular space]

33. Succintate transport via proton symport (3 H)
   3 H+ [extracellular space] + Succinate [extracellular space] -> 3 H+ [cytosol] + Succinate [cytosol]
   Genes: NZ_JADNLF010000012_1_84

34. Urea transport via facilitate diffusion
   Urea [extracellular space] <-> Urea [cytosol]
   Genes: NZ_JADNLF010000010_1_118

35. Uridine transport in via proton symport
   H+ [extracellular space] + Uridine [extracellular space] -> H+ [cytosol] + Uridine [cytosol]
   Genes: NZ_JADNLF010000002_1_285

36. Xanthosine transport in via proton symport
   H+ [extracellular space] + Xanthosine [extracellular space] <-> H+ [cytosol] + Xanthosine [cytosol]
   Genes: NZ_JADNLF010000002_1_285

Subsystem: Transport, extracellular